Path2Models BMID000000140640: Butirosin and neomycin biosynthesis
Organism: Isosphaera pallida (strain ATCC 43644 / DSM 9630 / IS1B)
3 reactions and 5 genes.
The model assigns no subsystems; reactions are grouped by the KEGG pathway of their KEGG reaction, so a group may be only a fragment of its pathway. Arrows are two-way because the pipeline did not curate directions.

1. ATP:D-glucose 6-phosphotransferase, EC 2.7.1.1, 2.7.1.2
   H(+) + beta-D-glucose 6-phosphate(2-) + ADP <=> ATP + D-glucopyranose  (intracellular)
   Genes: Isop_0741 or Isop_0829 or Isop_2979

2. FMNH2:NAD+ oxidoreductase, EC 1.5.1.-, 1.5.1.29, 1.5.1.39, 1.5.1.41, 1.5.1.42
   2 H(+) + NADH(2-) + flavin mononucleotide <=> FMNH2 + NAD(+)  (intracellular)
   Genes: MetaCyc_GI5T_1766_MONOMER

3. FMNH2:NADP+ oxidoreductase, EC 1.5.1.-, 1.5.1.29, 1.5.1.38, 1.5.1.39
   2 H(+) + flavin mononucleotide + NADPH <=> FMNH2 + NADP(+)  (intracellular)
   Genes: MetaCyc_GI5T_2550_MONOMER

Genes: Isop_0741, Isop_0829, Isop_2979, MetaCyc_GI5T_1766_MONOMER, MetaCyc_GI5T_2550_MONOMER